One subsystem of VYCS01-draft (chinnyy/Gapseq_sponge_MAGs), a genome-scale metabolic model of an organism or community that the file does not name: 12 reactions and 2 genes.

1. (3R)-3-Hydroxypalmitoyl-[acyl-carrier-protein]:NADP+ oxidoreductase, EC 1.1.1.100
   NADP + R-3-hydroxypalmitoyl-acyl-carrierprotein- <-> H+ + NADPH + 3-oxohexadecanoyl-acp  (cytosol)
   Genes: contig_1_427449_426697 or contig_1_343996_343565

2. (3R)-3-Hydroxyhexanoyl-[acyl-carrier-protein]:NADP+ oxidoreductase, EC 1.1.1.100
   NADP + D-3-Hydroxyhexanoyl-[acp] <-> H+ + NADPH + 3-Oxohexanoyl-[acp]  (cytosol)
   Genes: contig_1_427449_426697 or contig_1_343996_343565

3. (3R)-3-Hydroxydecanoyl-[acyl-carrier-protein]:NADP+ oxidoreductase, EC 1.1.1.100
   H+ + NADPH + 3-oxodecanoyl-acp -> NADP + (R)-3-Hydroxydecanoyl-[acyl-carrier protein]  (cytosol)
   Genes: contig_1_427449_426697 or contig_1_343996_343565

4. (3R)-3-Hydroxybutanoyl-[acyl-carrier protein]:NADP+ oxidoreductase, EC 1.1.1.100
   NADP + (R)-3-Hydroxybutanoyl-[acyl-carrier protein] <-> H+ + NADPH + Acetoacetyl-ACP  (cytosol)
   Genes: contig_1_427449_426697 or contig_1_343996_343565

5. (3R)-3-Hydroxydodecanoyl-[acyl-carrier-protein]:NADP+ oxidoreductase, EC 1.1.1.100
   NADP + D-3-Hydroxydodecanoyl-[acp] <-> H+ + NADPH + 3-oxododecanoyl-acp  (cytosol)
   Genes: contig_1_427449_426697 or contig_1_343996_343565

6. (3R)-3-Hydroxyoctanoyl-[acyl-carrier-protein]:NADP+ oxidoreductase, EC 1.1.1.100
   NADP + (R)-3-Hydroxyoctanoyl-[acyl-carrier protein] <-> H+ + NADPH + 3-oxooctanoyl-acp  (cytosol)
   Genes: contig_1_427449_426697 or contig_1_343996_343565

7. (3R)-3-Hydroxytetradecanoyl-[acyl-carrier-protein]:NADP+ oxidoreductase, EC 1.1.1.100
   NADP + HMA <-> H+ + NADPH + 3-oxotetradecanoyl-acp  (cytosol)
   Genes: contig_1_427449_426697 or contig_1_343996_343565

8. 3-oxoacyl-[acyl-carrier-protein] reductase (n-C12:1), EC 1.1.1.100
   H+ + NADPH + 3-oxo-cis-dodec-5-enoyl-[acyl-carrier protein] <-> NADP + (R)-3-hydroxy-cis-dodec-5-enoyl-[acyl-carrier protein]  (cytosol)
   Genes: contig_1_427449_426697 or contig_1_343996_343565

9. 3-oxoacyl-[acyl-carrier-protein] reductase (n-C14:1), EC 1.1.1.100
   H+ + NADPH + 3-oxo-cis-myristol-7-eoyl-[acyl-carrier protein] <-> NADP + (R)-3-hydroxy-cis-myristol-7-eoyl-[acyl-carrier protein]  (cytosol)
   Genes: contig_1_427449_426697 or contig_1_343996_343565

10. 3-oxoacyl-[acyl-carrier-protein] reductase (n-C16:1), EC 1.1.1.100
   H+ + NADPH + 3-oxo-cis-palm-9-eoyl-[acyl-carrier protein] <-> NADP + (R)-3-hydroxy-cis-palm-9-eoyl-[acyl-carrier protein]  (cytosol)
   Genes: contig_1_427449_426697 or contig_1_343996_343565

11. 3-oxoacyl-[acyl-carrier-protein] reductase (n-C18:0), EC 1.1.1.100
   H+ + NADPH + 3-Oxooctadecanoyl-[acyl-carrier protein] <-> NADP + R-3-Hydroxyoctadecanoyl-acyl-carrierprotein-  (cytosol)
   Genes: contig_1_427449_426697 or contig_1_343996_343565

12. 3-oxoacyl-[acyl-carrier-protein] reductase (n-C18:1), EC 1.1.1.100
   H+ + NADPH + 3-oxo-cis-vacc-11-enoyl-[acyl-carrier protein] <-> NADP + (R)-3-hydroxy-cis-vacc-11-enoyl-[acyl-carrier protein]  (cytosol)
   Genes: contig_1_427449_426697 or contig_1_343996_343565

Subsystem: petroselinate biosynthesis